Riboflavin metabolism in [Clostridium] symbiosum
Subsystem of 1512.0 (lanl/friendlyNets), a genome-scale metabolic model of [Clostridium] symbiosum. It holds 9 reactions and 5 genes.
The model file names no subsystems; reactions are grouped by the subsystem or pathway that their identifiers have in BiGG, VMH, KEGG or MetaCyc, so a group may be only a fragment of its pathway.

reaction | equation | compartment | EC | gene rule | PMID
D-ribulose 5-phosphate formate-lyase (L-3,4-dihydroxybutan-2-one 4-phosphate-forming) | D-Ribulose5-phosphate -> Formate + 3-4-dihydroxy-2-butanone4-phosphate + H+ | cytosol | 4.1.99.12 | BDF25179.1 | -
5-amino-6-(D-ribitylamino)uracil butanedionetransferase | 4--1-D-Ribitylamino-5-aminouracil + 3-4-dihydroxy-2-butanone4-phosphate -> 6-7-Dimethyl-8--1-D-ribityllumazine + 2 H2O + Phosphate + H+ | cytosol | 2.5.1.78 | BDF25178.1 | -
6,7-Dimethyl-8-(1-D-ribityl)lumazine:6,7-dimethyl-8-(1-D-ribityl)lumazine 2,3-butanediyltransferase | H+ + 2 6-7-Dimethyl-8--1-D-ribityllumazine -> Riboflavin + 4--1-D-Ribitylamino-5-aminouracil | cytosol | 2.5.1.9 | BDF25180.1 | -
ATP:riboflavin 5'-phosphotransferase | Riboflavin + ATP -> FMN + ADP + H+ | cytosol | 2.7.1.26 | BDF23072.1 | -
ATP:FMN adenylyltransferase | ATP + FMN -> PPi + FAD | cytosol | 2.7.7.2 | BDF23072.1 | -
GTP 7,8-8,9-dihydrolase (diphosphate-forming) | GTP + 3 H2O -> 2,5-Diamino-6-(5'-phosphoribosylamino)-4-pyrimidineone + PPi + Formate + 3 H+ | cytosol | 3.5.4.25 | BDF25179.1 | -
2,5-Diamino-6-hydroxy-4-(5-phosphoribosylamino)-pyrimidine 2-aminohydrolase | H2O + H+ + 2,5-Diamino-6-(5'-phosphoribosylamino)-4-pyrimidineone -> 5-Amino-6--5-phosphoribosylaminouracil + NH3 | cytosol | 3.5.4.26 | BDF25181.1 | -
5-amino-6-(5-phosphoribitylamino)uracil:NADP+ 1'-oxidoreductase | 5-Amino-6--5-phosphoribitylaminouracil + NADP <-> NADPH + H+ + 5-Amino-6--5-phosphoribosylaminouracil | cytosol | 1.1.1.193 | BDF25181.1 | -
2,5-diamino-6-ribitylamino-4(3H)-pyrimidinone 5'-phosphate deaminase | 2,5-diamino-6-ribitylamino-4(3H)-pyrimidinone 5'-phosphate + H2O + H+ -> NH3 + 5-Amino-6--5-phosphoribitylaminouracil | cytosol | 3.5.4.- | BDF25181.1 | -